Lightreactions in an organism or community that the file does not name (part 6 of 52)
Subsystem of Model Exported from COBRA Toolbox (emilpaulitz/PCM), a genome-scale metabolic model of an organism or community that the file does not name. It holds 1629 reactions and 110 genes.

316. ATPase (reversible) (ATPase_h_REV_EXP_240), EC 3.6.3.14
   H2O, water [chloroplast] + Adenosine 5-triphosphate [chloroplast] + 3 H+, proton [chloroplast] + 0.0328775 prot_G01682 [chloroplast] + 0.00481268 prot_G01697 [chloroplast] + 0.0320114 prot_G01710 [chloroplast] + 0.00463818 prot_G01715 [chloroplast] + 0.0162728 prot_G01735 [chloroplast] + 0.0149979 prot_P56759 [chloroplast] → Adenosine 5-diphosphate [chloroplast] + Orthophosphate [chloroplast] + 4 H+, proton [thylakoidLumen]
   Genes: ATSah_0_CG10280 and ATSah_0_CG10290 and ATSah_0_CG10350 and ATSah_0_CG10440 and ATSah_0_CG11400 and AtCg00130

317. ATPase (ATPase_h_EXP_241), EC 3.6.3.14
   Adenosine 5-diphosphate [chloroplast] + Orthophosphate [chloroplast] + 4 H+, proton [thylakoidLumen] + 0.0162728 prot_G01638 [chloroplast] + 0.0320114 prot_G01710 [chloroplast] + 0.00463818 prot_G01715 [chloroplast] + 0.0328775 prot_G01716 [chloroplast] + 0.00481268 prot_G01720 [chloroplast] + 0.0149979 prot_P56759 [chloroplast] → H2O, water [chloroplast] + Adenosine 5-triphosphate [chloroplast] + 3 H+, proton [chloroplast]
   Genes: ATSah_0_CG10160 and ATSah_0_CG10170 and ATSah_0_CG10290 and ATSah_0_CG10720 and ATSah_0_CG11400 and AtCg00130

318. ATPase (reversible) (ATPase_h_REV_EXP_241), EC 3.6.3.14
   H2O, water [chloroplast] + Adenosine 5-triphosphate [chloroplast] + 3 H+, proton [chloroplast] + 0.0162728 prot_G01638 [chloroplast] + 0.0320114 prot_G01710 [chloroplast] + 0.00463818 prot_G01715 [chloroplast] + 0.0328775 prot_G01716 [chloroplast] + 0.00481268 prot_G01720 [chloroplast] + 0.0149979 prot_P56759 [chloroplast] → Adenosine 5-diphosphate [chloroplast] + Orthophosphate [chloroplast] + 4 H+, proton [thylakoidLumen]
   Genes: ATSah_0_CG10160 and ATSah_0_CG10170 and ATSah_0_CG10290 and ATSah_0_CG10720 and ATSah_0_CG11400 and AtCg00130

319. ATPase (ATPase_h_EXP_242), EC 3.6.3.14
   Adenosine 5-diphosphate [chloroplast] + Orthophosphate [chloroplast] + 4 H+, proton [thylakoidLumen] + 0.0162728 prot_G01638 [chloroplast] + 0.00481268 prot_G01697 [chloroplast] + 0.00463818 prot_G01715 [chloroplast] + 0.0328775 prot_G01716 [chloroplast] + 0.032 prot_G01736 [chloroplast] + 0.0149979 prot_P56759 [chloroplast] → H2O, water [chloroplast] + Adenosine 5-triphosphate [chloroplast] + 3 H+, proton [chloroplast]
   Genes: ATSah_0_CG10160 and ATSah_0_CG10170 and ATSah_0_CG10280 and ATSah_0_CG10730 and ATSah_0_CG11400 and AtCg00130

320. ATPase (reversible) (ATPase_h_REV_EXP_242), EC 3.6.3.14
   H2O, water [chloroplast] + Adenosine 5-triphosphate [chloroplast] + 3 H+, proton [chloroplast] + 0.0162728 prot_G01638 [chloroplast] + 0.00481268 prot_G01697 [chloroplast] + 0.00463818 prot_G01715 [chloroplast] + 0.0328775 prot_G01716 [chloroplast] + 0.032 prot_G01736 [chloroplast] + 0.0149979 prot_P56759 [chloroplast] → Adenosine 5-diphosphate [chloroplast] + Orthophosphate [chloroplast] + 4 H+, proton [thylakoidLumen]
   Genes: ATSah_0_CG10160 and ATSah_0_CG10170 and ATSah_0_CG10280 and ATSah_0_CG10730 and ATSah_0_CG11400 and AtCg00130

321. ATPase (ATPase_h_EXP_243), EC 3.6.3.14
   Adenosine 5-diphosphate [chloroplast] + Orthophosphate [chloroplast] + 4 H+, proton [thylakoidLumen] + 0.0328775 prot_G01682 [chloroplast] + 0.00481268 prot_G01697 [chloroplast] + 0.0320114 prot_G01710 [chloroplast] + 0.00463818 prot_G01715 [chloroplast] + 0.0162728 prot_G01727 [chloroplast] + 0.0149979 prot_P56759 [chloroplast] → H2O, water [chloroplast] + Adenosine 5-triphosphate [chloroplast] + 3 H+, proton [chloroplast]
   Genes: ATSah_0_CG10280 and ATSah_0_CG10290 and ATSah_0_CG10350 and ATSah_0_CG10400 and ATSah_0_CG11400 and AtCg00130

322. ATPase (reversible) (ATPase_h_REV_EXP_243), EC 3.6.3.14
   H2O, water [chloroplast] + Adenosine 5-triphosphate [chloroplast] + 3 H+, proton [chloroplast] + 0.0328775 prot_G01682 [chloroplast] + 0.00481268 prot_G01697 [chloroplast] + 0.0320114 prot_G01710 [chloroplast] + 0.00463818 prot_G01715 [chloroplast] + 0.0162728 prot_G01727 [chloroplast] + 0.0149979 prot_P56759 [chloroplast] → Adenosine 5-diphosphate [chloroplast] + Orthophosphate [chloroplast] + 4 H+, proton [thylakoidLumen]
   Genes: ATSah_0_CG10280 and ATSah_0_CG10290 and ATSah_0_CG10350 and ATSah_0_CG10400 and ATSah_0_CG11400 and AtCg00130

323. ATPase (ATPase_h_EXP_244), EC 3.6.3.14
   Adenosine 5-diphosphate [chloroplast] + Orthophosphate [chloroplast] + 4 H+, proton [thylakoidLumen] + 0.00481268 prot_G01586 [chloroplast] + 0.0162728 prot_G01708 [chloroplast] + 0.0320114 prot_G01710 [chloroplast] + 0.00463818 prot_G01715 [chloroplast] + 0.0328775 prot_G01716 [chloroplast] + 0.0149979 prot_P56759 [chloroplast] → H2O, water [chloroplast] + Adenosine 5-triphosphate [chloroplast] + 3 H+, proton [chloroplast]
   Genes: ATSah_0_CG10060 and ATSah_0_CG10160 and ATSah_0_CG10290 and ATSah_0_CG10800 and ATSah_0_CG11400 and AtCg00130

324. ATPase (reversible) (ATPase_h_REV_EXP_244), EC 3.6.3.14
   H2O, water [chloroplast] + Adenosine 5-triphosphate [chloroplast] + 3 H+, proton [chloroplast] + 0.00481268 prot_G01586 [chloroplast] + 0.0162728 prot_G01708 [chloroplast] + 0.0320114 prot_G01710 [chloroplast] + 0.00463818 prot_G01715 [chloroplast] + 0.0328775 prot_G01716 [chloroplast] + 0.0149979 prot_P56759 [chloroplast] → Adenosine 5-diphosphate [chloroplast] + Orthophosphate [chloroplast] + 4 H+, proton [thylakoidLumen]
   Genes: ATSah_0_CG10060 and ATSah_0_CG10160 and ATSah_0_CG10290 and ATSah_0_CG10800 and ATSah_0_CG11400 and AtCg00130

325. ATPase (ATPase_h_EXP_245), EC 3.6.3.14
   Adenosine 5-diphosphate [chloroplast] + Orthophosphate [chloroplast] + 4 H+, proton [thylakoidLumen] + 0.032 prot_G01667 [chloroplast] + 0.00481268 prot_G01697 [chloroplast] + 0.0162728 prot_G01708 [chloroplast] + 0.00463818 prot_G01715 [chloroplast] + 0.0328775 prot_G01716 [chloroplast] + 0.0149979 prot_P56759 [chloroplast] → H2O, water [chloroplast] + Adenosine 5-triphosphate [chloroplast] + 3 H+, proton [chloroplast]
   Genes: ATSah_0_CG10060 and ATSah_0_CG10160 and ATSah_0_CG10280 and ATSah_0_CG10810 and ATSah_0_CG11400 and AtCg00130

326. ATPase (reversible) (ATPase_h_REV_EXP_245), EC 3.6.3.14
   H2O, water [chloroplast] + Adenosine 5-triphosphate [chloroplast] + 3 H+, proton [chloroplast] + 0.032 prot_G01667 [chloroplast] + 0.00481268 prot_G01697 [chloroplast] + 0.0162728 prot_G01708 [chloroplast] + 0.00463818 prot_G01715 [chloroplast] + 0.0328775 prot_G01716 [chloroplast] + 0.0149979 prot_P56759 [chloroplast] → Adenosine 5-diphosphate [chloroplast] + Orthophosphate [chloroplast] + 4 H+, proton [thylakoidLumen]
   Genes: ATSah_0_CG10060 and ATSah_0_CG10160 and ATSah_0_CG10280 and ATSah_0_CG10810 and ATSah_0_CG11400 and AtCg00130

327. ATPase (ATPase_h_EXP_246), EC 3.6.3.14
   Adenosine 5-diphosphate [chloroplast] + Orthophosphate [chloroplast] + 4 H+, proton [thylakoidLumen] + 0.00481268 prot_G01586 [chloroplast] + 0.0162728 prot_G01638 [chloroplast] + 0.0328775 prot_G01660 [chloroplast] + 0.0320114 prot_G01710 [chloroplast] + 0.00463818 prot_G01715 [chloroplast] + 0.0149979 prot_P56759 [chloroplast] → H2O, water [chloroplast] + Adenosine 5-triphosphate [chloroplast] + 3 H+, proton [chloroplast]
   Genes: ATSah_0_CG10050 and ATSah_0_CG10170 and ATSah_0_CG10290 and ATSah_0_CG10800 and ATSah_0_CG11400 and AtCg00130

328. ATPase (reversible) (ATPase_h_REV_EXP_246), EC 3.6.3.14
   H2O, water [chloroplast] + Adenosine 5-triphosphate [chloroplast] + 3 H+, proton [chloroplast] + 0.00481268 prot_G01586 [chloroplast] + 0.0162728 prot_G01638 [chloroplast] + 0.0328775 prot_G01660 [chloroplast] + 0.0320114 prot_G01710 [chloroplast] + 0.00463818 prot_G01715 [chloroplast] + 0.0149979 prot_P56759 [chloroplast] → Adenosine 5-diphosphate [chloroplast] + Orthophosphate [chloroplast] + 4 H+, proton [thylakoidLumen]
   Genes: ATSah_0_CG10050 and ATSah_0_CG10170 and ATSah_0_CG10290 and ATSah_0_CG10800 and ATSah_0_CG11400 and AtCg00130

329. ATPase (ATPase_h_EXP_247), EC 3.6.3.14
   Adenosine 5-diphosphate [chloroplast] + Orthophosphate [chloroplast] + 4 H+, proton [thylakoidLumen] + 0.0162728 prot_G01638 [chloroplast] + 0.0328775 prot_G01660 [chloroplast] + 0.032 prot_G01667 [chloroplast] + 0.00481268 prot_G01697 [chloroplast] + 0.00463818 prot_G01715 [chloroplast] + 0.0149979 prot_P56759 [chloroplast] → H2O, water [chloroplast] + Adenosine 5-triphosphate [chloroplast] + 3 H+, proton [chloroplast]
   Genes: ATSah_0_CG10050 and ATSah_0_CG10170 and ATSah_0_CG10280 and ATSah_0_CG10810 and ATSah_0_CG11400 and AtCg00130

330. ATPase (reversible) (ATPase_h_REV_EXP_247), EC 3.6.3.14
   H2O, water [chloroplast] + Adenosine 5-triphosphate [chloroplast] + 3 H+, proton [chloroplast] + 0.0162728 prot_G01638 [chloroplast] + 0.0328775 prot_G01660 [chloroplast] + 0.032 prot_G01667 [chloroplast] + 0.00481268 prot_G01697 [chloroplast] + 0.00463818 prot_G01715 [chloroplast] + 0.0149979 prot_P56759 [chloroplast] → Adenosine 5-diphosphate [chloroplast] + Orthophosphate [chloroplast] + 4 H+, proton [thylakoidLumen]
   Genes: ATSah_0_CG10050 and ATSah_0_CG10170 and ATSah_0_CG10280 and ATSah_0_CG10810 and ATSah_0_CG11400 and AtCg00130

331. ATPase (ATPase_h_EXP_248), EC 3.6.3.14
   Adenosine 5-diphosphate [chloroplast] + Orthophosphate [chloroplast] + 4 H+, proton [thylakoidLumen] + 0.0162728 prot_G01655 [chloroplast] + 0.00481268 prot_G01697 [chloroplast] + 0.0320114 prot_G01710 [chloroplast] + 0.00463818 prot_G01715 [chloroplast] + 0.0328775 prot_G01716 [chloroplast] + 0.0149979 prot_P56759 [chloroplast] → H2O, water [chloroplast] + Adenosine 5-triphosphate [chloroplast] + 3 H+, proton [chloroplast]
   Genes: ATSah_0_CG10160 and ATSah_0_CG10280 and ATSah_0_CG10290 and ATSah_0_CG10520 and ATSah_0_CG11400 and AtCg00130

332. ATPase (reversible) (ATPase_h_REV_EXP_248), EC 3.6.3.14
   H2O, water [chloroplast] + Adenosine 5-triphosphate [chloroplast] + 3 H+, proton [chloroplast] + 0.0162728 prot_G01655 [chloroplast] + 0.00481268 prot_G01697 [chloroplast] + 0.0320114 prot_G01710 [chloroplast] + 0.00463818 prot_G01715 [chloroplast] + 0.0328775 prot_G01716 [chloroplast] + 0.0149979 prot_P56759 [chloroplast] → Adenosine 5-diphosphate [chloroplast] + Orthophosphate [chloroplast] + 4 H+, proton [thylakoidLumen]
   Genes: ATSah_0_CG10160 and ATSah_0_CG10280 and ATSah_0_CG10290 and ATSah_0_CG10520 and ATSah_0_CG11400 and AtCg00130

333. ATPase (ATPase_h_EXP_249), EC 3.6.3.14
   Adenosine 5-diphosphate [chloroplast] + Orthophosphate [chloroplast] + 4 H+, proton [thylakoidLumen] + 0.0162728 prot_G01708 [chloroplast] + 0.0320114 prot_G01710 [chloroplast] + 0.00463818 prot_G01715 [chloroplast] + 0.0328775 prot_G01716 [chloroplast] + 0.00481268 prot_G01720 [chloroplast] + 0.0149979 prot_P56759 [chloroplast] → H2O, water [chloroplast] + Adenosine 5-triphosphate [chloroplast] + 3 H+, proton [chloroplast]
   Genes: ATSah_0_CG10060 and ATSah_0_CG10160 and ATSah_0_CG10290 and ATSah_0_CG10720 and ATSah_0_CG11400 and AtCg00130

334. ATPase (reversible) (ATPase_h_REV_EXP_249), EC 3.6.3.14
   H2O, water [chloroplast] + Adenosine 5-triphosphate [chloroplast] + 3 H+, proton [chloroplast] + 0.0162728 prot_G01708 [chloroplast] + 0.0320114 prot_G01710 [chloroplast] + 0.00463818 prot_G01715 [chloroplast] + 0.0328775 prot_G01716 [chloroplast] + 0.00481268 prot_G01720 [chloroplast] + 0.0149979 prot_P56759 [chloroplast] → Adenosine 5-diphosphate [chloroplast] + Orthophosphate [chloroplast] + 4 H+, proton [thylakoidLumen]
   Genes: ATSah_0_CG10060 and ATSah_0_CG10160 and ATSah_0_CG10290 and ATSah_0_CG10720 and ATSah_0_CG11400 and AtCg00130

335. ATPase (ATPase_h_EXP_25), EC 3.6.3.14
   Adenosine 5-diphosphate [chloroplast] + Orthophosphate [chloroplast] + 4 H+, proton [thylakoidLumen] + 0.0162728 prot_G01585 [chloroplast] + 0.032 prot_G01667 [chloroplast] + 0.0328775 prot_G01682 [chloroplast] + 0.00463818 prot_G01715 [chloroplast] + 0.00481268 prot_G01720 [chloroplast] + 0.0149979 prot_P56759 [chloroplast] → H2O, water [chloroplast] + Adenosine 5-triphosphate [chloroplast] + 3 H+, proton [chloroplast]
   Genes: ATSah_0_CG10350 and ATSah_0_CG10720 and ATSah_0_CG10810 and ATSah_0_CG11390 and ATSah_0_CG11400 and AtCg00130

336. ATPase (reversible) (ATPase_h_REV_EXP_25), EC 3.6.3.14
   H2O, water [chloroplast] + Adenosine 5-triphosphate [chloroplast] + 3 H+, proton [chloroplast] + 0.0162728 prot_G01585 [chloroplast] + 0.032 prot_G01667 [chloroplast] + 0.0328775 prot_G01682 [chloroplast] + 0.00463818 prot_G01715 [chloroplast] + 0.00481268 prot_G01720 [chloroplast] + 0.0149979 prot_P56759 [chloroplast] → Adenosine 5-diphosphate [chloroplast] + Orthophosphate [chloroplast] + 4 H+, proton [thylakoidLumen]
   Genes: ATSah_0_CG10350 and ATSah_0_CG10720 and ATSah_0_CG10810 and ATSah_0_CG11390 and ATSah_0_CG11400 and AtCg00130

337. ATPase (ATPase_h_EXP_250), EC 3.6.3.14
   Adenosine 5-diphosphate [chloroplast] + Orthophosphate [chloroplast] + 4 H+, proton [thylakoidLumen] + 0.00481268 prot_G01697 [chloroplast] + 0.0162728 prot_G01708 [chloroplast] + 0.00463818 prot_G01715 [chloroplast] + 0.0328775 prot_G01716 [chloroplast] + 0.032 prot_G01736 [chloroplast] + 0.0149979 prot_P56759 [chloroplast] → H2O, water [chloroplast] + Adenosine 5-triphosphate [chloroplast] + 3 H+, proton [chloroplast]
   Genes: ATSah_0_CG10060 and ATSah_0_CG10160 and ATSah_0_CG10280 and ATSah_0_CG10730 and ATSah_0_CG11400 and AtCg00130

338. ATPase (reversible) (ATPase_h_REV_EXP_250), EC 3.6.3.14
   H2O, water [chloroplast] + Adenosine 5-triphosphate [chloroplast] + 3 H+, proton [chloroplast] + 0.00481268 prot_G01697 [chloroplast] + 0.0162728 prot_G01708 [chloroplast] + 0.00463818 prot_G01715 [chloroplast] + 0.0328775 prot_G01716 [chloroplast] + 0.032 prot_G01736 [chloroplast] + 0.0149979 prot_P56759 [chloroplast] → Adenosine 5-diphosphate [chloroplast] + Orthophosphate [chloroplast] + 4 H+, proton [thylakoidLumen]
   Genes: ATSah_0_CG10060 and ATSah_0_CG10160 and ATSah_0_CG10280 and ATSah_0_CG10730 and ATSah_0_CG11400 and AtCg00130

339. ATPase (ATPase_h_EXP_251), EC 3.6.3.14
   Adenosine 5-diphosphate [chloroplast] + Orthophosphate [chloroplast] + 4 H+, proton [thylakoidLumen] + 0.0162728 prot_G01638 [chloroplast] + 0.0328775 prot_G01660 [chloroplast] + 0.0320114 prot_G01710 [chloroplast] + 0.00463818 prot_G01715 [chloroplast] + 0.00481268 prot_G01720 [chloroplast] + 0.0149979 prot_P56759 [chloroplast] → H2O, water [chloroplast] + Adenosine 5-triphosphate [chloroplast] + 3 H+, proton [chloroplast]
   Genes: ATSah_0_CG10050 and ATSah_0_CG10170 and ATSah_0_CG10290 and ATSah_0_CG10720 and ATSah_0_CG11400 and AtCg00130

340. ATPase (reversible) (ATPase_h_REV_EXP_251), EC 3.6.3.14
   H2O, water [chloroplast] + Adenosine 5-triphosphate [chloroplast] + 3 H+, proton [chloroplast] + 0.0162728 prot_G01638 [chloroplast] + 0.0328775 prot_G01660 [chloroplast] + 0.0320114 prot_G01710 [chloroplast] + 0.00463818 prot_G01715 [chloroplast] + 0.00481268 prot_G01720 [chloroplast] + 0.0149979 prot_P56759 [chloroplast] → Adenosine 5-diphosphate [chloroplast] + Orthophosphate [chloroplast] + 4 H+, proton [thylakoidLumen]
   Genes: ATSah_0_CG10050 and ATSah_0_CG10170 and ATSah_0_CG10290 and ATSah_0_CG10720 and ATSah_0_CG11400 and AtCg00130

341. ATPase (ATPase_h_EXP_252), EC 3.6.3.14
   Adenosine 5-diphosphate [chloroplast] + Orthophosphate [chloroplast] + 4 H+, proton [thylakoidLumen] + 0.0162728 prot_G01638 [chloroplast] + 0.0328775 prot_G01660 [chloroplast] + 0.00481268 prot_G01697 [chloroplast] + 0.00463818 prot_G01715 [chloroplast] + 0.032 prot_G01736 [chloroplast] + 0.0149979 prot_P56759 [chloroplast] → H2O, water [chloroplast] + Adenosine 5-triphosphate [chloroplast] + 3 H+, proton [chloroplast]
   Genes: ATSah_0_CG10050 and ATSah_0_CG10170 and ATSah_0_CG10280 and ATSah_0_CG10730 and ATSah_0_CG11400 and AtCg00130

342. ATPase (reversible) (ATPase_h_REV_EXP_252), EC 3.6.3.14
   H2O, water [chloroplast] + Adenosine 5-triphosphate [chloroplast] + 3 H+, proton [chloroplast] + 0.0162728 prot_G01638 [chloroplast] + 0.0328775 prot_G01660 [chloroplast] + 0.00481268 prot_G01697 [chloroplast] + 0.00463818 prot_G01715 [chloroplast] + 0.032 prot_G01736 [chloroplast] + 0.0149979 prot_P56759 [chloroplast] → Adenosine 5-diphosphate [chloroplast] + Orthophosphate [chloroplast] + 4 H+, proton [thylakoidLumen]
   Genes: ATSah_0_CG10050 and ATSah_0_CG10170 and ATSah_0_CG10280 and ATSah_0_CG10730 and ATSah_0_CG11400 and AtCg00130

343. ATPase (ATPase_h_EXP_253), EC 3.6.3.14
   Adenosine 5-diphosphate [chloroplast] + Orthophosphate [chloroplast] + 4 H+, proton [thylakoidLumen] + 0.00481268 prot_G01586 [chloroplast] + 0.0328775 prot_G01660 [chloroplast] + 0.0162728 prot_G01708 [chloroplast] + 0.0320114 prot_G01710 [chloroplast] + 0.00463818 prot_G01715 [chloroplast] + 0.0149979 prot_P56759 [chloroplast] → H2O, water [chloroplast] + Adenosine 5-triphosphate [chloroplast] + 3 H+, proton [chloroplast]
   Genes: ATSah_0_CG10050 and ATSah_0_CG10060 and ATSah_0_CG10290 and ATSah_0_CG10800 and ATSah_0_CG11400 and AtCg00130

344. ATPase (reversible) (ATPase_h_REV_EXP_253), EC 3.6.3.14
   H2O, water [chloroplast] + Adenosine 5-triphosphate [chloroplast] + 3 H+, proton [chloroplast] + 0.00481268 prot_G01586 [chloroplast] + 0.0328775 prot_G01660 [chloroplast] + 0.0162728 prot_G01708 [chloroplast] + 0.0320114 prot_G01710 [chloroplast] + 0.00463818 prot_G01715 [chloroplast] + 0.0149979 prot_P56759 [chloroplast] → Adenosine 5-diphosphate [chloroplast] + Orthophosphate [chloroplast] + 4 H+, proton [thylakoidLumen]
   Genes: ATSah_0_CG10050 and ATSah_0_CG10060 and ATSah_0_CG10290 and ATSah_0_CG10800 and ATSah_0_CG11400 and AtCg00130

345. ATPase (ATPase_h_EXP_254), EC 3.6.3.14
   Adenosine 5-diphosphate [chloroplast] + Orthophosphate [chloroplast] + 4 H+, proton [thylakoidLumen] + 0.0328775 prot_G01660 [chloroplast] + 0.032 prot_G01667 [chloroplast] + 0.00481268 prot_G01697 [chloroplast] + 0.0162728 prot_G01708 [chloroplast] + 0.00463818 prot_G01715 [chloroplast] + 0.0149979 prot_P56759 [chloroplast] → H2O, water [chloroplast] + Adenosine 5-triphosphate [chloroplast] + 3 H+, proton [chloroplast]
   Genes: ATSah_0_CG10050 and ATSah_0_CG10060 and ATSah_0_CG10280 and ATSah_0_CG10810 and ATSah_0_CG11400 and AtCg00130

346. ATPase (reversible) (ATPase_h_REV_EXP_254), EC 3.6.3.14
   H2O, water [chloroplast] + Adenosine 5-triphosphate [chloroplast] + 3 H+, proton [chloroplast] + 0.0328775 prot_G01660 [chloroplast] + 0.032 prot_G01667 [chloroplast] + 0.00481268 prot_G01697 [chloroplast] + 0.0162728 prot_G01708 [chloroplast] + 0.00463818 prot_G01715 [chloroplast] + 0.0149979 prot_P56759 [chloroplast] → Adenosine 5-diphosphate [chloroplast] + Orthophosphate [chloroplast] + 4 H+, proton [thylakoidLumen]
   Genes: ATSah_0_CG10050 and ATSah_0_CG10060 and ATSah_0_CG10280 and ATSah_0_CG10810 and ATSah_0_CG11400 and AtCg00130

347. ATPase (ATPase_h_EXP_255), EC 3.6.3.14
   Adenosine 5-diphosphate [chloroplast] + Orthophosphate [chloroplast] + 4 H+, proton [thylakoidLumen] + 0.00481268 prot_G01697 [chloroplast] + 0.0320114 prot_G01710 [chloroplast] + 0.00463818 prot_G01715 [chloroplast] + 0.0328775 prot_G01716 [chloroplast] + 0.0162728 prot_G01735 [chloroplast] + 0.0149979 prot_P56759 [chloroplast] → H2O, water [chloroplast] + Adenosine 5-triphosphate [chloroplast] + 3 H+, proton [chloroplast]
   Genes: ATSah_0_CG10160 and ATSah_0_CG10280 and ATSah_0_CG10290 and ATSah_0_CG10440 and ATSah_0_CG11400 and AtCg00130

348. ATPase (reversible) (ATPase_h_REV_EXP_255), EC 3.6.3.14
   H2O, water [chloroplast] + Adenosine 5-triphosphate [chloroplast] + 3 H+, proton [chloroplast] + 0.00481268 prot_G01697 [chloroplast] + 0.0320114 prot_G01710 [chloroplast] + 0.00463818 prot_G01715 [chloroplast] + 0.0328775 prot_G01716 [chloroplast] + 0.0162728 prot_G01735 [chloroplast] + 0.0149979 prot_P56759 [chloroplast] → Adenosine 5-diphosphate [chloroplast] + Orthophosphate [chloroplast] + 4 H+, proton [thylakoidLumen]
   Genes: ATSah_0_CG10160 and ATSah_0_CG10280 and ATSah_0_CG10290 and ATSah_0_CG10440 and ATSah_0_CG11400 and AtCg00130

349. ATPase (ATPase_h_EXP_256), EC 3.6.3.14
   Adenosine 5-diphosphate [chloroplast] + Orthophosphate [chloroplast] + 4 H+, proton [thylakoidLumen] + 0.0162728 prot_G01655 [chloroplast] + 0.0328775 prot_G01660 [chloroplast] + 0.00481268 prot_G01697 [chloroplast] + 0.0320114 prot_G01710 [chloroplast] + 0.00463818 prot_G01715 [chloroplast] + 0.0149979 prot_P56759 [chloroplast] → H2O, water [chloroplast] + Adenosine 5-triphosphate [chloroplast] + 3 H+, proton [chloroplast]
   Genes: ATSah_0_CG10050 and ATSah_0_CG10280 and ATSah_0_CG10290 and ATSah_0_CG10520 and ATSah_0_CG11400 and AtCg00130

350. ATPase (reversible) (ATPase_h_REV_EXP_256), EC 3.6.3.14
   H2O, water [chloroplast] + Adenosine 5-triphosphate [chloroplast] + 3 H+, proton [chloroplast] + 0.0162728 prot_G01655 [chloroplast] + 0.0328775 prot_G01660 [chloroplast] + 0.00481268 prot_G01697 [chloroplast] + 0.0320114 prot_G01710 [chloroplast] + 0.00463818 prot_G01715 [chloroplast] + 0.0149979 prot_P56759 [chloroplast] → Adenosine 5-diphosphate [chloroplast] + Orthophosphate [chloroplast] + 4 H+, proton [thylakoidLumen]
   Genes: ATSah_0_CG10050 and ATSah_0_CG10280 and ATSah_0_CG10290 and ATSah_0_CG10520 and ATSah_0_CG11400 and AtCg00130

351. ATPase (ATPase_h_EXP_257), EC 3.6.3.14
   Adenosine 5-diphosphate [chloroplast] + Orthophosphate [chloroplast] + 4 H+, proton [thylakoidLumen] + 0.0328775 prot_G01576 [chloroplast] + 0.0162728 prot_G01638 [chloroplast] + 0.00481268 prot_G01697 [chloroplast] + 0.0320114 prot_G01710 [chloroplast] + 0.00463818 prot_G01715 [chloroplast] + 0.0149979 prot_P56759 [chloroplast] → H2O, water [chloroplast] + Adenosine 5-triphosphate [chloroplast] + 3 H+, proton [chloroplast]
   Genes: ATSah_0_CG10170 and ATSah_0_CG10280 and ATSah_0_CG10290 and ATSah_0_CG10390 and ATSah_0_CG11400 and AtCg00130

352. ATPase (reversible) (ATPase_h_REV_EXP_257), EC 3.6.3.14
   H2O, water [chloroplast] + Adenosine 5-triphosphate [chloroplast] + 3 H+, proton [chloroplast] + 0.0328775 prot_G01576 [chloroplast] + 0.0162728 prot_G01638 [chloroplast] + 0.00481268 prot_G01697 [chloroplast] + 0.0320114 prot_G01710 [chloroplast] + 0.00463818 prot_G01715 [chloroplast] + 0.0149979 prot_P56759 [chloroplast] → Adenosine 5-diphosphate [chloroplast] + Orthophosphate [chloroplast] + 4 H+, proton [thylakoidLumen]
   Genes: ATSah_0_CG10170 and ATSah_0_CG10280 and ATSah_0_CG10290 and ATSah_0_CG10390 and ATSah_0_CG11400 and AtCg00130

353. ATPase (ATPase_h_EXP_258), EC 3.6.3.14
   Adenosine 5-diphosphate [chloroplast] + Orthophosphate [chloroplast] + 4 H+, proton [thylakoidLumen] + 0.00481268 prot_G01697 [chloroplast] + 0.0320114 prot_G01710 [chloroplast] + 0.00463818 prot_G01715 [chloroplast] + 0.0328775 prot_G01716 [chloroplast] + 0.0162728 prot_G01727 [chloroplast] + 0.0149979 prot_P56759 [chloroplast] → H2O, water [chloroplast] + Adenosine 5-triphosphate [chloroplast] + 3 H+, proton [chloroplast]
   Genes: ATSah_0_CG10160 and ATSah_0_CG10280 and ATSah_0_CG10290 and ATSah_0_CG10400 and ATSah_0_CG11400 and AtCg00130

354. ATPase (reversible) (ATPase_h_REV_EXP_258), EC 3.6.3.14
   H2O, water [chloroplast] + Adenosine 5-triphosphate [chloroplast] + 3 H+, proton [chloroplast] + 0.00481268 prot_G01697 [chloroplast] + 0.0320114 prot_G01710 [chloroplast] + 0.00463818 prot_G01715 [chloroplast] + 0.0328775 prot_G01716 [chloroplast] + 0.0162728 prot_G01727 [chloroplast] + 0.0149979 prot_P56759 [chloroplast] → Adenosine 5-diphosphate [chloroplast] + Orthophosphate [chloroplast] + 4 H+, proton [thylakoidLumen]
   Genes: ATSah_0_CG10160 and ATSah_0_CG10280 and ATSah_0_CG10290 and ATSah_0_CG10400 and ATSah_0_CG11400 and AtCg00130

355. ATPase (ATPase_h_EXP_259), EC 3.6.3.14
   Adenosine 5-diphosphate [chloroplast] + Orthophosphate [chloroplast] + 4 H+, proton [thylakoidLumen] + 0.0328775 prot_G01660 [chloroplast] + 0.0162728 prot_G01708 [chloroplast] + 0.0320114 prot_G01710 [chloroplast] + 0.00463818 prot_G01715 [chloroplast] + 0.00481268 prot_G01720 [chloroplast] + 0.0149979 prot_P56759 [chloroplast] → H2O, water [chloroplast] + Adenosine 5-triphosphate [chloroplast] + 3 H+, proton [chloroplast]
   Genes: ATSah_0_CG10050 and ATSah_0_CG10060 and ATSah_0_CG10290 and ATSah_0_CG10720 and ATSah_0_CG11400 and AtCg00130

356. ATPase (reversible) (ATPase_h_REV_EXP_259), EC 3.6.3.14
   H2O, water [chloroplast] + Adenosine 5-triphosphate [chloroplast] + 3 H+, proton [chloroplast] + 0.0328775 prot_G01660 [chloroplast] + 0.0162728 prot_G01708 [chloroplast] + 0.0320114 prot_G01710 [chloroplast] + 0.00463818 prot_G01715 [chloroplast] + 0.00481268 prot_G01720 [chloroplast] + 0.0149979 prot_P56759 [chloroplast] → Adenosine 5-diphosphate [chloroplast] + Orthophosphate [chloroplast] + 4 H+, proton [thylakoidLumen]
   Genes: ATSah_0_CG10050 and ATSah_0_CG10060 and ATSah_0_CG10290 and ATSah_0_CG10720 and ATSah_0_CG11400 and AtCg00130

357. ATPase (ATPase_h_EXP_26), EC 3.6.3.14
   Adenosine 5-diphosphate [chloroplast] + Orthophosphate [chloroplast] + 4 H+, proton [thylakoidLumen] + 0.0328775 prot_G01636 [chloroplast] + 0.00463818 prot_G01715 [chloroplast] + 0.00481268 prot_G01720 [chloroplast] + 0.0162728 prot_G01727 [chloroplast] + 0.032 prot_G01736 [chloroplast] + 0.0149979 prot_P56759 [chloroplast] → H2O, water [chloroplast] + Adenosine 5-triphosphate [chloroplast] + 3 H+, proton [chloroplast]
   Genes: ATSah_0_CG10400 and ATSah_0_CG10720 and ATSah_0_CG10730 and ATSah_0_CG11400 and ATSah_0_CG11410 and AtCg00130

358. ATPase (reversible) (ATPase_h_REV_EXP_26), EC 3.6.3.14
   H2O, water [chloroplast] + Adenosine 5-triphosphate [chloroplast] + 3 H+, proton [chloroplast] + 0.0328775 prot_G01636 [chloroplast] + 0.00463818 prot_G01715 [chloroplast] + 0.00481268 prot_G01720 [chloroplast] + 0.0162728 prot_G01727 [chloroplast] + 0.032 prot_G01736 [chloroplast] + 0.0149979 prot_P56759 [chloroplast] → Adenosine 5-diphosphate [chloroplast] + Orthophosphate [chloroplast] + 4 H+, proton [thylakoidLumen]
   Genes: ATSah_0_CG10400 and ATSah_0_CG10720 and ATSah_0_CG10730 and ATSah_0_CG11400 and ATSah_0_CG11410 and AtCg00130

359. ATPase (ATPase_h_EXP_260), EC 3.6.3.14
   Adenosine 5-diphosphate [chloroplast] + Orthophosphate [chloroplast] + 4 H+, proton [thylakoidLumen] + 0.0328775 prot_G01660 [chloroplast] + 0.00481268 prot_G01697 [chloroplast] + 0.0162728 prot_G01708 [chloroplast] + 0.00463818 prot_G01715 [chloroplast] + 0.032 prot_G01736 [chloroplast] + 0.0149979 prot_P56759 [chloroplast] → H2O, water [chloroplast] + Adenosine 5-triphosphate [chloroplast] + 3 H+, proton [chloroplast]
   Genes: ATSah_0_CG10050 and ATSah_0_CG10060 and ATSah_0_CG10280 and ATSah_0_CG10730 and ATSah_0_CG11400 and AtCg00130

360. ATPase (reversible) (ATPase_h_REV_EXP_260), EC 3.6.3.14
   H2O, water [chloroplast] + Adenosine 5-triphosphate [chloroplast] + 3 H+, proton [chloroplast] + 0.0328775 prot_G01660 [chloroplast] + 0.00481268 prot_G01697 [chloroplast] + 0.0162728 prot_G01708 [chloroplast] + 0.00463818 prot_G01715 [chloroplast] + 0.032 prot_G01736 [chloroplast] + 0.0149979 prot_P56759 [chloroplast] → Adenosine 5-diphosphate [chloroplast] + Orthophosphate [chloroplast] + 4 H+, proton [thylakoidLumen]
   Genes: ATSah_0_CG10050 and ATSah_0_CG10060 and ATSah_0_CG10280 and ATSah_0_CG10730 and ATSah_0_CG11400 and AtCg00130

361. ATPase (ATPase_h_EXP_261), EC 3.6.3.14
   Adenosine 5-diphosphate [chloroplast] + Orthophosphate [chloroplast] + 4 H+, proton [thylakoidLumen] + 0.0162728 prot_G01638 [chloroplast] + 0.0328775 prot_G01682 [chloroplast] + 0.00481268 prot_G01697 [chloroplast] + 0.0320114 prot_G01710 [chloroplast] + 0.00463818 prot_G01715 [chloroplast] + 0.0149979 prot_P56759 [chloroplast] → H2O, water [chloroplast] + Adenosine 5-triphosphate [chloroplast] + 3 H+, proton [chloroplast]
   Genes: ATSah_0_CG10170 and ATSah_0_CG10280 and ATSah_0_CG10290 and ATSah_0_CG10350 and ATSah_0_CG11400 and AtCg00130

362. ATPase (reversible) (ATPase_h_REV_EXP_261), EC 3.6.3.14
   H2O, water [chloroplast] + Adenosine 5-triphosphate [chloroplast] + 3 H+, proton [chloroplast] + 0.0162728 prot_G01638 [chloroplast] + 0.0328775 prot_G01682 [chloroplast] + 0.00481268 prot_G01697 [chloroplast] + 0.0320114 prot_G01710 [chloroplast] + 0.00463818 prot_G01715 [chloroplast] + 0.0149979 prot_P56759 [chloroplast] → Adenosine 5-diphosphate [chloroplast] + Orthophosphate [chloroplast] + 4 H+, proton [thylakoidLumen]
   Genes: ATSah_0_CG10170 and ATSah_0_CG10280 and ATSah_0_CG10290 and ATSah_0_CG10350 and ATSah_0_CG11400 and AtCg00130

363. ATPase (ATPase_h_EXP_262), EC 3.6.3.14
   Adenosine 5-diphosphate [chloroplast] + Orthophosphate [chloroplast] + 4 H+, proton [thylakoidLumen] + 0.0328775 prot_G01660 [chloroplast] + 0.00481268 prot_G01697 [chloroplast] + 0.0320114 prot_G01710 [chloroplast] + 0.00463818 prot_G01715 [chloroplast] + 0.0162728 prot_G01735 [chloroplast] + 0.0149979 prot_P56759 [chloroplast] → H2O, water [chloroplast] + Adenosine 5-triphosphate [chloroplast] + 3 H+, proton [chloroplast]
   Genes: ATSah_0_CG10050 and ATSah_0_CG10280 and ATSah_0_CG10290 and ATSah_0_CG10440 and ATSah_0_CG11400 and AtCg00130

364. ATPase (reversible) (ATPase_h_REV_EXP_262), EC 3.6.3.14
   H2O, water [chloroplast] + Adenosine 5-triphosphate [chloroplast] + 3 H+, proton [chloroplast] + 0.0328775 prot_G01660 [chloroplast] + 0.00481268 prot_G01697 [chloroplast] + 0.0320114 prot_G01710 [chloroplast] + 0.00463818 prot_G01715 [chloroplast] + 0.0162728 prot_G01735 [chloroplast] + 0.0149979 prot_P56759 [chloroplast] → Adenosine 5-diphosphate [chloroplast] + Orthophosphate [chloroplast] + 4 H+, proton [thylakoidLumen]
   Genes: ATSah_0_CG10050 and ATSah_0_CG10280 and ATSah_0_CG10290 and ATSah_0_CG10440 and ATSah_0_CG11400 and AtCg00130

365. ATPase (ATPase_h_EXP_263), EC 3.6.3.14
   Adenosine 5-diphosphate [chloroplast] + Orthophosphate [chloroplast] + 4 H+, proton [thylakoidLumen] + 0.0328775 prot_G01576 [chloroplast] + 0.00481268 prot_G01697 [chloroplast] + 0.0162728 prot_G01708 [chloroplast] + 0.0320114 prot_G01710 [chloroplast] + 0.00463818 prot_G01715 [chloroplast] + 0.0149979 prot_P56759 [chloroplast] → H2O, water [chloroplast] + Adenosine 5-triphosphate [chloroplast] + 3 H+, proton [chloroplast]
   Genes: ATSah_0_CG10060 and ATSah_0_CG10280 and ATSah_0_CG10290 and ATSah_0_CG10390 and ATSah_0_CG11400 and AtCg00130

366. ATPase (reversible) (ATPase_h_REV_EXP_263), EC 3.6.3.14
   H2O, water [chloroplast] + Adenosine 5-triphosphate [chloroplast] + 3 H+, proton [chloroplast] + 0.0328775 prot_G01576 [chloroplast] + 0.00481268 prot_G01697 [chloroplast] + 0.0162728 prot_G01708 [chloroplast] + 0.0320114 prot_G01710 [chloroplast] + 0.00463818 prot_G01715 [chloroplast] + 0.0149979 prot_P56759 [chloroplast] → Adenosine 5-diphosphate [chloroplast] + Orthophosphate [chloroplast] + 4 H+, proton [thylakoidLumen]
   Genes: ATSah_0_CG10060 and ATSah_0_CG10280 and ATSah_0_CG10290 and ATSah_0_CG10390 and ATSah_0_CG11400 and AtCg00130

367. ATPase (ATPase_h_EXP_264), EC 3.6.3.14
   Adenosine 5-diphosphate [chloroplast] + Orthophosphate [chloroplast] + 4 H+, proton [thylakoidLumen] + 0.0328775 prot_G01660 [chloroplast] + 0.00481268 prot_G01697 [chloroplast] + 0.0320114 prot_G01710 [chloroplast] + 0.00463818 prot_G01715 [chloroplast] + 0.0162728 prot_G01727 [chloroplast] + 0.0149979 prot_P56759 [chloroplast] → H2O, water [chloroplast] + Adenosine 5-triphosphate [chloroplast] + 3 H+, proton [chloroplast]
   Genes: ATSah_0_CG10050 and ATSah_0_CG10280 and ATSah_0_CG10290 and ATSah_0_CG10400 and ATSah_0_CG11400 and AtCg00130

368. ATPase (reversible) (ATPase_h_REV_EXP_264), EC 3.6.3.14
   H2O, water [chloroplast] + Adenosine 5-triphosphate [chloroplast] + 3 H+, proton [chloroplast] + 0.0328775 prot_G01660 [chloroplast] + 0.00481268 prot_G01697 [chloroplast] + 0.0320114 prot_G01710 [chloroplast] + 0.00463818 prot_G01715 [chloroplast] + 0.0162728 prot_G01727 [chloroplast] + 0.0149979 prot_P56759 [chloroplast] → Adenosine 5-diphosphate [chloroplast] + Orthophosphate [chloroplast] + 4 H+, proton [thylakoidLumen]
   Genes: ATSah_0_CG10050 and ATSah_0_CG10280 and ATSah_0_CG10290 and ATSah_0_CG10400 and ATSah_0_CG11400 and AtCg00130

369. ATPase (ATPase_h_EXP_265), EC 3.6.3.14
   Adenosine 5-diphosphate [chloroplast] + Orthophosphate [chloroplast] + 4 H+, proton [thylakoidLumen] + 0.0328775 prot_G01682 [chloroplast] + 0.00481268 prot_G01697 [chloroplast] + 0.0162728 prot_G01708 [chloroplast] + 0.0320114 prot_G01710 [chloroplast] + 0.00463818 prot_G01715 [chloroplast] + 0.0149979 prot_P56759 [chloroplast] → H2O, water [chloroplast] + Adenosine 5-triphosphate [chloroplast] + 3 H+, proton [chloroplast]
   Genes: ATSah_0_CG10060 and ATSah_0_CG10280 and ATSah_0_CG10290 and ATSah_0_CG10350 and ATSah_0_CG11400 and AtCg00130

370. ATPase (reversible) (ATPase_h_REV_EXP_265), EC 3.6.3.14
   H2O, water [chloroplast] + Adenosine 5-triphosphate [chloroplast] + 3 H+, proton [chloroplast] + 0.0328775 prot_G01682 [chloroplast] + 0.00481268 prot_G01697 [chloroplast] + 0.0162728 prot_G01708 [chloroplast] + 0.0320114 prot_G01710 [chloroplast] + 0.00463818 prot_G01715 [chloroplast] + 0.0149979 prot_P56759 [chloroplast] → Adenosine 5-diphosphate [chloroplast] + Orthophosphate [chloroplast] + 4 H+, proton [thylakoidLumen]
   Genes: ATSah_0_CG10060 and ATSah_0_CG10280 and ATSah_0_CG10290 and ATSah_0_CG10350 and ATSah_0_CG11400 and AtCg00130

371. ATPase (ATPase_h_EXP_266), EC 3.6.3.14
   Adenosine 5-diphosphate [chloroplast] + Orthophosphate [chloroplast] + 4 H+, proton [thylakoidLumen] + 0.0162728 prot_G01638 [chloroplast] + 0.00481268 prot_G01697 [chloroplast] + 0.0320114 prot_G01710 [chloroplast] + 0.00463818 prot_G01715 [chloroplast] + 0.0328775 prot_G01716 [chloroplast] + 0.0149979 prot_P56759 [chloroplast] → H2O, water [chloroplast] + Adenosine 5-triphosphate [chloroplast] + 3 H+, proton [chloroplast]
   Genes: ATSah_0_CG10160 and ATSah_0_CG10170 and ATSah_0_CG10280 and ATSah_0_CG10290 and ATSah_0_CG11400 and AtCg00130

372. ATPase (reversible) (ATPase_h_REV_EXP_266), EC 3.6.3.14
   H2O, water [chloroplast] + Adenosine 5-triphosphate [chloroplast] + 3 H+, proton [chloroplast] + 0.0162728 prot_G01638 [chloroplast] + 0.00481268 prot_G01697 [chloroplast] + 0.0320114 prot_G01710 [chloroplast] + 0.00463818 prot_G01715 [chloroplast] + 0.0328775 prot_G01716 [chloroplast] + 0.0149979 prot_P56759 [chloroplast] → Adenosine 5-diphosphate [chloroplast] + Orthophosphate [chloroplast] + 4 H+, proton [thylakoidLumen]
   Genes: ATSah_0_CG10160 and ATSah_0_CG10170 and ATSah_0_CG10280 and ATSah_0_CG10290 and ATSah_0_CG11400 and AtCg00130

373. ATPase (ATPase_h_EXP_267), EC 3.6.3.14
   Adenosine 5-diphosphate [chloroplast] + Orthophosphate [chloroplast] + 4 H+, proton [thylakoidLumen] + 0.00481268 prot_G01697 [chloroplast] + 0.0162728 prot_G01708 [chloroplast] + 0.0320114 prot_G01710 [chloroplast] + 0.00463818 prot_G01715 [chloroplast] + 0.0328775 prot_G01716 [chloroplast] + 0.0149979 prot_P56759 [chloroplast] → H2O, water [chloroplast] + Adenosine 5-triphosphate [chloroplast] + 3 H+, proton [chloroplast]
   Genes: ATSah_0_CG10060 and ATSah_0_CG10160 and ATSah_0_CG10280 and ATSah_0_CG10290 and ATSah_0_CG11400 and AtCg00130

374. ATPase (reversible) (ATPase_h_REV_EXP_267), EC 3.6.3.14
   H2O, water [chloroplast] + Adenosine 5-triphosphate [chloroplast] + 3 H+, proton [chloroplast] + 0.00481268 prot_G01697 [chloroplast] + 0.0162728 prot_G01708 [chloroplast] + 0.0320114 prot_G01710 [chloroplast] + 0.00463818 prot_G01715 [chloroplast] + 0.0328775 prot_G01716 [chloroplast] + 0.0149979 prot_P56759 [chloroplast] → Adenosine 5-diphosphate [chloroplast] + Orthophosphate [chloroplast] + 4 H+, proton [thylakoidLumen]
   Genes: ATSah_0_CG10060 and ATSah_0_CG10160 and ATSah_0_CG10280 and ATSah_0_CG10290 and ATSah_0_CG11400 and AtCg00130

375. ATPase (ATPase_h_EXP_268), EC 3.6.3.14
   Adenosine 5-diphosphate [chloroplast] + Orthophosphate [chloroplast] + 4 H+, proton [thylakoidLumen] + 0.0162728 prot_G01638 [chloroplast] + 0.0328775 prot_G01660 [chloroplast] + 0.00481268 prot_G01697 [chloroplast] + 0.0320114 prot_G01710 [chloroplast] + 0.00463818 prot_G01715 [chloroplast] + 0.0149979 prot_P56759 [chloroplast] → H2O, water [chloroplast] + Adenosine 5-triphosphate [chloroplast] + 3 H+, proton [chloroplast]
   Genes: ATSah_0_CG10050 and ATSah_0_CG10170 and ATSah_0_CG10280 and ATSah_0_CG10290 and ATSah_0_CG11400 and AtCg00130

376. ATPase (reversible) (ATPase_h_REV_EXP_268), EC 3.6.3.14
   H2O, water [chloroplast] + Adenosine 5-triphosphate [chloroplast] + 3 H+, proton [chloroplast] + 0.0162728 prot_G01638 [chloroplast] + 0.0328775 prot_G01660 [chloroplast] + 0.00481268 prot_G01697 [chloroplast] + 0.0320114 prot_G01710 [chloroplast] + 0.00463818 prot_G01715 [chloroplast] + 0.0149979 prot_P56759 [chloroplast] → Adenosine 5-diphosphate [chloroplast] + Orthophosphate [chloroplast] + 4 H+, proton [thylakoidLumen]
   Genes: ATSah_0_CG10050 and ATSah_0_CG10170 and ATSah_0_CG10280 and ATSah_0_CG10290 and ATSah_0_CG11400 and AtCg00130

377. ATPase (ATPase_h_EXP_269), EC 3.6.3.14
   Adenosine 5-diphosphate [chloroplast] + Orthophosphate [chloroplast] + 4 H+, proton [thylakoidLumen] + 0.0328775 prot_G01660 [chloroplast] + 0.00481268 prot_G01697 [chloroplast] + 0.0162728 prot_G01708 [chloroplast] + 0.0320114 prot_G01710 [chloroplast] + 0.00463818 prot_G01715 [chloroplast] + 0.0149979 prot_P56759 [chloroplast] → H2O, water [chloroplast] + Adenosine 5-triphosphate [chloroplast] + 3 H+, proton [chloroplast]
   Genes: ATSah_0_CG10050 and ATSah_0_CG10060 and ATSah_0_CG10280 and ATSah_0_CG10290 and ATSah_0_CG11400 and AtCg00130

378. ATPase (reversible) (ATPase_h_REV_EXP_269), EC 3.6.3.14
   H2O, water [chloroplast] + Adenosine 5-triphosphate [chloroplast] + 3 H+, proton [chloroplast] + 0.0328775 prot_G01660 [chloroplast] + 0.00481268 prot_G01697 [chloroplast] + 0.0162728 prot_G01708 [chloroplast] + 0.0320114 prot_G01710 [chloroplast] + 0.00463818 prot_G01715 [chloroplast] + 0.0149979 prot_P56759 [chloroplast] → Adenosine 5-diphosphate [chloroplast] + Orthophosphate [chloroplast] + 4 H+, proton [thylakoidLumen]
   Genes: ATSah_0_CG10050 and ATSah_0_CG10060 and ATSah_0_CG10280 and ATSah_0_CG10290 and ATSah_0_CG11400 and AtCg00130